Pathway: Fatty acid degradation - Methanobrevibacter sp. TLL-48-HuF1
KEGG pathway metv00071
Organism: Methanobrevibacter sp. TLL-48-HuF1 (Prokaryotes > Archaea > Methanobacteriota > Methanobrevibacter)
The steps and any description are KEGG's general ones. This genome's genes are matched to them by orthology.
Class: Metabolism > Lipid metabolism

## Reactions
(S)-3-Hydroxyhexadecanoyl-CoA <=> 3-Oxopalmitoyl-CoA. (S)-3-Hydroxyhexadecanoyl-CoA + NAD+ <=> 3-Oxopalmitoyl-CoA + NADH + H+ (R04737, EC 1.1.1.35). Catalysed by 3-hydroxyacyl-CoA dehydrogenase: K4897_06650.
(S)-3-Hydroxytetradecanoyl-CoA <=> 3-Oxotetradecanoyl-CoA. (S)-3-Hydroxytetradecanoyl-CoA + NAD+ <=> 3-Oxotetradecanoyl-CoA + NADH (R04739, EC 1.1.1.35). Catalysed by 3-hydroxyacyl-CoA dehydrogenase: K4897_06650.
(S)-3-Hydroxydodecanoyl-CoA <=> 3-Oxododecanoyl-CoA. (S)-3-Hydroxydodecanoyl-CoA + NAD+ <=> 3-Oxododecanoyl-CoA + NADH + H+ (R04741, EC 1.1.1.35). Catalysed by 3-hydroxyacyl-CoA dehydrogenase: K4897_06650.
(S)-Hydroxydecanoyl-CoA <=> 3-Oxodecanoyl-CoA. (S)-Hydroxydecanoyl-CoA + NAD+ <=> 3-Oxodecanoyl-CoA + NADH + H+ (R04743, EC 1.1.1.35). Catalysed by 3-hydroxyacyl-CoA dehydrogenase: K4897_06650.
(S)-3-Hydroxyoctanoyl-CoA <=> 3-Oxooctanoyl-CoA. (S)-3-Hydroxyoctanoyl-CoA + NAD+ <=> 3-Oxooctanoyl-CoA + NADH + H+ (R04745, EC 1.1.1.35). Catalysed by 3-hydroxyacyl-CoA dehydrogenase: K4897_06650.
(S)-Hydroxyhexanoyl-CoA <=> 3-Oxohexanoyl-CoA. (S)-Hydroxyhexanoyl-CoA + NAD+ <=> 3-Oxohexanoyl-CoA + NADH + H+ (R04748, EC 1.1.1.35). Catalysed by 3-hydroxyacyl-CoA dehydrogenase: K4897_06650.
3-Oxohexanoyl-CoA <=> Butanoyl-CoA + Acetyl-CoA. Acetyl-CoA + Butanoyl-CoA <=> CoA + 3-Oxohexanoyl-CoA (R01177, EC 2.3.1.9). Catalysed by acetyl-CoA C-acetyltransferase: K4897_08690.
(S)-3-Hydroxybutanoyl-CoA <=> Acetoacetyl-CoA. (S)-3-Hydroxybutanoyl-CoA + NAD+ <=> Acetoacetyl-CoA + NADH + H+ (R01975, EC 1.1.1.35). Catalysed by 3-hydroxyacyl-CoA dehydrogenase: K4897_06650.
Acetoacetyl-CoA <=> Acetyl-CoA. 2 Acetyl-CoA <=> CoA + Acetoacetyl-CoA (R00238, EC 2.3.1.9). Catalysed by acetyl-CoA C-acetyltransferase: K4897_08690.
Hexadecanoic acid <=> Palmitoyl-CoA. ATP + Hexadecanoic acid + CoA <=> AMP + Palmitoyl-CoA + Diphosphate (R01280, EC 6.2.1.3). Catalysed by long-chain-fatty-acid---CoA ligase: K4897_02385.

## Modules complete in this genome
beta-Oxidation, acyl-CoA synthesis (M00086)
